Pathway: RNA degradation - Leptolyngbya sp. 7M
KEGG pathway lept03018
Organism: Leptolyngbya sp. 7M (Prokaryotes > Bacteria > Cyanobacteriota > Leptolyngbya)
Projected from a reference pathway through KEGG orthologs, so not all of it need apply to this organism.
Only part of this genome's gene assignments is listed here.
Class: Genetic Information Processing > Folding, sorting and degradation

## Genes
- ppk1 (JVX88_26775): polyphosphate kinase [K00937; EC 2.7.4.1]
- pnp (JVX88_04255): polyribonucleotide nucleotidyltransferase [K00962; EC 2.7.7.8]
- eno (JVX88_03925): enolase 1/2/3 [K01689; EC 4.2.1.11]
- eno (JVX88_24030): enolase 1/2/3 [K01689; EC 4.2.1.11]
- rho (JVX88_16755): transcription termination factor Rho [K03628]
- dnaK (JVX88_02190): molecular chaperone DnaK [K04043]
- dnaK (JVX88_09245): molecular chaperone DnaK [K04043]
- groL (JVX88_09150): chaperonin GroEL [K04077; EC 5.6.1.7]
- groEL (JVX88_19390): chaperonin GroEL [K04077; EC 5.6.1.7]
- groEL (JVX88_32280): chaperonin GroEL [K04077; EC 5.6.1.7]
